One subsystem of 72759.16 (emmamglass/PATHGENN), a genome-scale metabolic model of Staphylococcus aureus: 12 reactions and 15 genes.
The model file names no subsystems; reactions are grouped by the subsystem or pathway that their identifiers have in BiGG, VMH, KEGG or MetaCyc, so a group may be only a fragment of its pathway.
Gene identifiers with a prefix, such as salv:SALWKB2_0870, appear to be sequence matches in KEGG and can belong to other species.

reaction | equation | compartment | EC | gene rule | PMID
Complex_II | Q + Succinate <-> QH2 + Fumarate | cytosol | 1.3.5.1 | salv:SALWKB2_0870 or gap:GAPWK_1458 or sau:SA0994 or sau:SA0996 or sau:SA0995 | -
Fumarate Hydratase | L-Malate <-> H2O + Fumarate | cytosol | 4.2.1.2 | sau:SA1669 or ccv:CCV52592_0433 | -
Succinate Thiokinase | ATP + CoA + Succinate <-> ADP + Phosphate + Succinyl-CoA | cytosol | 6.2.1.5 | sau:SA1088 or sau:SA1089 | -
2-oxoacid dehydrogenase family protein | Succinyl-CoA + Dihydrolipoamide-E <-> S-Succinyldihydrolipoamide-E + CoA | cytosol | 2.3.1.61 | sau:SA1244 | -
2-oxoglutarate dehydrogenase E1 component, putative / oxoglutarate decarboxylase, putative / alpha-ketoglutaric dehydrogenase, putative | 3-Carboxy-1-hydroxypropyl-ThPP + Enzyme N6-(lipoyl)lysine <-> S-Succinyldihydrolipoamide-E + TPP | cytosol | 1.2.4.2 | sav:SAV1413 | -
2-Oxoglutarate Dehydrogenase E1 Component, Putative / Oxoglutarate Decarboxylase, Putative / Alpha-Ketoglutaric Dehydrogenase, Putative | 2-Oxoglutarate + TPP + H+ -> 3-Carboxy-1-hydroxypropyl-ThPP + CO2 | cytosol | 1.2.4.2 | sav:SAV1413 | -
Pyruvic Carboxylase | ATP + Pyruvate + H2CO3 -> ADP + Phosphate + Oxaloacetate + H+ | cytosol | 6.4.1.1 | sau:SA0963 | -
Citrate Synthase | Oxaloacetate + H2O + Acetyl-CoA -> Citrate + CoA + H+ | cytosol | 2.3.3.1, 2.3.3.16, 2.3.3.3 | sau:SA1518 | -
Aconitate Hydratase | Citrate <-> H2O + cis-Aconitate | cytosol | 4.2.1.3, 4.2.1.4 | sau:SA1184 | -
Aconitate Hydratase, Cytoplasmic, Putative / Citrate Hydro-Lyase/Aconitase, Putative | cis-Aconitate + H2O <-> Isocitrate | cytosol | 4.2.1.3 | sau:SA1184 | -
Isocitrate:Nadp+ Oxidoreductase | Isocitrate + NADP <-> NADPH + H+ + Oxalosuccinate | cytosol | 1.1.1.42 | sau:SA1517 | -
IDH (ambiguous) | Oxalosuccinate + H+ -> CO2 + 2-Oxoglutarate | cytosol | 1.1.1.42, 4.1.1.- | sau:SA1517 | -

Subsystem: Citrate cycle (TCA cycle)